Biosynthesis of secondary metabolites - Rhodococcus sp. DK17 (part 1 of 2)
KEGG pathway rhdk01110
Organism: Rhodococcus sp. DK17 (Prokaryotes > Bacteria > Actinomycetota > Rhodococcus)
Genes are placed on KEGG's reference pathway by orthology. The organism may not use every step.
Only part of this genome's gene assignments is listed here.
Class: Pathway map

Histidine biosynthesis, PRPP => histidine (module M00026, complete in this genome)
(1) 5-Phospho-alpha-D-ribose 1-diphosphate <=> 1-(5-Phospho-D-ribosyl)-ATP. 1-(5-Phospho-D-ribosyl)-ATP + Diphosphate <=> ATP + 5-Phospho-alpha-D-ribose 1-diphosphate (R01071, EC 2.4.2.17). Catalysed by ATP phosphoribosyltransferase: hisG (PST05_04425).
(2) 1-(5-Phospho-D-ribosyl)-ATP <=> Phosphoribosyl-AMP. Reaction R04035.
(3) Phosphoribosyl-AMP <=> 5-(5-Phospho-D-ribosylaminoformimino)-1-(5-phosphoribosyl)-imidazole-4-carboxamide. Phosphoribosyl-AMP + H2O <=> 5-(5-Phospho-D-ribosylaminoformimino)-1-(5-phosphoribosyl)-imidazole-4-carboxamide (R04037, EC 3.5.4.19). Catalysed by phosphoribosyl-AMP cyclohydrolase: hisI (PST05_05260).
(4) 5-(5-Phospho-D-ribosylaminoformimino)-1-(5-phosphoribosyl)-imidazole-4-carboxamide <=> N-(5'-Phospho-D-1'-ribulosylformimino)-5-amino-1-(5''-phospho-D-ribosyl)-4-imidazolecarboxamide. Reaction R04640.
(5) N-(5'-Phospho-D-1'-ribulosylformimino)-5-amino-1-(5''-phospho-D-ribosyl)-4-imidazolecarboxamide <=> D-erythro-1-(Imidazol-4-yl)glycerol 3-phosphate. N-(5'-Phospho-D-1'-ribulosylformimino)-5-amino-1-(5''-phospho-D-ribosyl)-4-imidazolecarboxamide + L-Glutamine <=> D-erythro-1-(Imidazol-4-yl)glycerol 3-phosphate + 1-(5'-Phosphoribosyl)-5-amino-4-imidazolecarboxamide + L-Glutamate (R04558, EC 4.3.2.10). Catalysed by imidazole glycerol-phosphate synthase subunit HisH: hisH (PST05_05285).
(6) D-erythro-1-(Imidazol-4-yl)glycerol 3-phosphate <=> 3-(Imidazol-4-yl)-2-oxopropyl phosphate. Reaction R03457.
(7) 3-(Imidazol-4-yl)-2-oxopropyl phosphate <=> L-Histidinol phosphate. Reaction R03243.
(8) L-Histidinol phosphate <=> L-Histidinol. L-Histidinol phosphate + H2O <=> L-Histidinol + Orthophosphate (R03013, EC 3.1.3.15). Catalysed by histidinol-phosphatase: hisN (PST05_32660).
(9) L-Histidinol <=> L-Histidinal. L-Histidinol + NAD+ <=> L-Histidinal + NADH + H+ (R03012, EC 1.1.1.23). Catalysed by histidinol dehydrogenase: hisD (PST05_05310).
(10) L-Histidinal <=> L-Histidine. L-Histidinal + H2O + NAD+ <=> L-Histidine + NADH + H+ (R01163, EC 1.1.1.23). Catalysed by histidinol dehydrogenase: hisD.

Leucine biosynthesis, 2-oxoisovalerate => 2-oxoisocaproate (module M00432, complete in this genome)
(1) 3-Methyl-2-oxobutanoic acid + Acetyl-CoA <=> alpha-Isopropylmalate. alpha-Isopropylmalate + CoA <=> Acetyl-CoA + 3-Methyl-2-oxobutanoic acid + H2O (R01213, EC 2.3.3.13). Catalysed by 2-isopropylmalate synthase: leuA (PST05_21555).
(2) alpha-Isopropylmalate <=> (2R,3S)-3-Isopropylmalate. alpha-Isopropylmalate <=> 2-Isopropylmaleate + H2O (R03968, EC 4.2.1.33). Catalysed by 3-isopropylmalate/(R)-2-methylmalate dehydratase small subunit: leuD (PST05_03715), leuD (PST05_33165). Then: (2R,3S)-3-Isopropylmalate <=> 2-Isopropylmaleate + H2O (R04001, EC 4.2.1.33). Catalysed by 3-isopropylmalate/(R)-2-methylmalate dehydratase small subunit: leuD.
(3) (2R,3S)-3-Isopropylmalate => 4-Methyl-2-oxopentanoate. (2R,3S)-3-Isopropylmalate + NAD+ <=> (2S)-2-Isopropyl-3-oxosuccinate + NADH + H+ (R04426, EC 1.1.1.85). Catalysed by 3-isopropylmalate dehydrogenase: PST05_33115. Then: 4-Methyl-2-oxopentanoate + CO2 <=> (2S)-2-Isopropyl-3-oxosuccinate (R01652). Non-enzymatic.

Ornithine-ammonia cycle (module M00978, complete in this genome)
(1) Ammonia <=> L-Glutamine. Reaction R00253.
(2) L-Glutamine <=> Carbamoyl phosphate. 2 ATP + L-Glutamine + HCO3- + H2O <=> 2 ADP + Orthophosphate + L-Glutamate + Carbamoyl phosphate (R00575, EC 6.3.5.5). Catalysed by carbamoyl-phosphate synthase large subunit: carB (PST05_36210); carbamoyl-phosphate synthase small subunit: carA (PST05_36205).
(3) Carbamoyl phosphate <=> L-Citrulline. Carbamoyl phosphate + L-Ornithine <=> Orthophosphate + L-Citrulline (R01398, EC 2.1.3.3). Catalysed by ornithine carbamoyltransferase: argF (PST05_04920).
(4) L-Citrulline <=> N-(L-Arginino)succinate. Reaction R01954.
(5) N-(L-Arginino)succinate <=> L-Arginine. N-(L-Arginino)succinate <=> Fumarate + L-Arginine (R01086, EC 4.3.2.1). Catalysed by argininosuccinate lyase: argH (PST05_04905).
(6) L-Arginine <=> CO2 + Ammonia. L-Arginine + 2 H2O <=> L-Ornithine + CO2 + 2 Ammonia (R13308, EC 3.5.3.27). Catalysed by arginine dihydrolase: ddaH (PST05_31400).

dTDP-L-Rha biosynthesis, Glc-1P => dTDP-L-Rha (module M00793, complete in this genome)
(1) D-Glucose 1-phosphate <=> dTDP-glucose. Reaction R02328.
(2) dTDP-glucose <=> dTDP-4-oxo-6-deoxy-D-glucose. dTDP-glucose <=> dTDP-4-oxo-6-deoxy-D-glucose + H2O (R06513, EC 4.2.1.46). Catalysed by dTDP-glucose 4,6-dehydratase: rfbB (PST05_20925).
(3) dTDP-4-oxo-6-deoxy-D-glucose <=> dTDP-4-dehydro-beta-L-rhamnose. Reaction R06514.
(4) dTDP-4-dehydro-beta-L-rhamnose <=> dTDP-L-rhamnose. dTDP-L-rhamnose + NADP+ <=> dTDP-4-dehydro-beta-L-rhamnose + NADPH + H+ (R02777, EC 1.1.1.133). Catalysed by dTDP-4-dehydrorhamnose reductase: rfbD (PST05_32170).

Siroheme biosynthesis, glutamyl-tRNA => siroheme (module M00846, partly present)
(1) L-Glutamyl-tRNA(Glu) <=> (S)-4-Amino-5-oxopentanoate. Reaction R04109.
(2) (S)-4-Amino-5-oxopentanoate <=> 5-Aminolevulinate. Reaction R02272.
(3) 5-Aminolevulinate <=> Porphobilinogen. 2 5-Aminolevulinate <=> Porphobilinogen + 2 H2O (R00036, EC 4.2.1.24). Catalysed by porphobilinogen synthase: hemB (PST05_10430).
(4) Porphobilinogen <=> Hydroxymethylbilane. 4 Porphobilinogen + H2O <=> Hydroxymethylbilane + 4 Ammonia (R00084, EC 2.5.1.61). Catalysed by hydroxymethylbilane synthase: hemC (PST05_10440).
(5) Hydroxymethylbilane <=> Uroporphyrinogen III. Reaction R03165.
(6) Uroporphyrinogen III <=> Precorrin 2. 2 S-Adenosyl-L-methionine + Uroporphyrinogen III <=> 2 S-Adenosyl-L-homocysteine + Precorrin 2 (R03194, EC 2.1.1.107). Catalysed by uroporphyrin-III C-methyltransferase / precorrin-2 dehydrogenase / sirohydrochlorin ferrochelatase: cobA (PST05_33670).
(7) Precorrin 2 <=> Sirohydrochlorin. Precorrin 2 + NAD+ <=> Sirohydrochlorin + NADH + H+ (R03947, EC 1.3.1.76). Catalysed by uroporphyrin-III C-methyltransferase / precorrin-2 dehydrogenase / sirohydrochlorin ferrochelatase: cobA.
(8) Sirohydrochlorin <=> Siroheme. Siroheme + 2 H+ <=> Fe2+ + Sirohydrochlorin (R02864, EC 4.99.1.4). Catalysed by uroporphyrin-III C-methyltransferase / precorrin-2 dehydrogenase / sirohydrochlorin ferrochelatase: cobA.

Pantothenate biosynthesis, valine/L-aspartate => pantothenate (module M00119, partly present)
(1) L-Valine <=> 3-Methyl-2-oxobutanoic acid. Reaction R01214.
(2) 3-Methyl-2-oxobutanoic acid <=> 2-Dehydropantoate. 5,10-Methylenetetrahydrofolate + 3-Methyl-2-oxobutanoic acid + H2O <=> Tetrahydrofolate + 2-Dehydropantoate (R01226, EC 2.1.2.11). Catalysed by 3-methyl-2-oxobutanoate hydroxymethyltransferase: panB (PST05_06010).
(3) 2-Dehydropantoate <=> (R)-Pantoate. Reaction R02472.
(4) New starting compound: L-Aspartate <=> beta-Alanine. L-Aspartate <=> beta-Alanine + CO2 (R00489, EC 4.1.1.11). Catalysed by aspartate 1-decarboxylase: panD (PST05_22520).
(5) (R)-Pantoate + beta-Alanine <=> Pantothenate. ATP + (R)-Pantoate + beta-Alanine <=> AMP + Diphosphate + Pantothenate (R02473, EC 6.3.2.1). Catalysed by pantoate--beta-alanine ligase: panC (PST05_22515).

Trehalose biosynthesis, D-glucose-1P => trehalose (module M00565, partly present)
(1) D-Glucose 1-phosphate <=> ADP-glucose. ATP + D-Glucose 1-phosphate <=> Diphosphate + ADP-glucose (R00948, EC 2.7.7.27). Catalysed by glucose-1-phosphate adenylyltransferase: glgC (PST05_30430).
(2) ADP-glucose <=> Amylose. Reaction R02421.
(3) Amylose <=> Starch. Reaction R02110.
(4) Starch <=> Maltodextrin. Reaction R11261.
(5) Maltodextrin <=> 1-alpha-D-[(1->4)-alpha-D-Glucosyl](n-1)-alpha-D-glucopyranoside (R01824, EC 5.4.99.15). Catalysed by (1->4)-alpha-D-glucan 1-alpha-D-glucosylmutase: treY (PST05_05450).
(6) 1-alpha-D-[(1->4)-alpha-D-Glucosyl](n-1)-alpha-D-glucopyranoside <=> alpha,alpha-Trehalose. 1-alpha-D-[(1->4)-alpha-D-Glucosyl](n-1)-alpha-D-glucopyranoside + H2O <=> alpha,alpha-Trehalose + Maltodextrin (R11256, EC 3.2.1.141). Catalysed by maltooligosyltrehalose trehalohydrolase: treZ (PST05_05475).

Further reactions
15-cis-Phytoene <=> all-trans-Phytofluene. 15-cis-Phytoene + Acceptor <=> all-trans-Phytofluene + Reduced acceptor (R09692, EC 1.3.99.28, 1.3.99.29, 1.3.99.31). Catalysed by phytoene desaturase: crtI (PST05_05700).
all-trans-Phytofluene <=> all-trans-zeta-Carotene. all-trans-Phytofluene + Acceptor <=> all-trans-zeta-Carotene + Reduced acceptor (R04787, EC 1.3.99.28, 1.3.99.29, 1.3.99.31). Catalysed by phytoene desaturase: crtI.
all-trans-zeta-Carotene <=> all-trans-Neurosporene. all-trans-zeta-Carotene + Reduced acceptor + Oxygen <=> all-trans-Neurosporene + 2 H2O + Acceptor (R04798, EC 1.3.99.26, 1.3.99.28, 1.3.99.31). Catalysed by phytoene desaturase: crtI.
all-trans-Neurosporene <=> Lycopene. all-trans-Neurosporene + Reduced acceptor + Oxygen <=> Lycopene + Acceptor + 2 H2O (R04800, EC 1.3.99.26, 1.3.99.31). Catalysed by phytoene desaturase: crtI.
Isochorismate <=> 2-Succinyl-5-enolpyruvyl-6-hydroxy-3-cyclohexene-1-carboxylate. Isochorismate + 2-Oxoglutarate <=> 2-Succinyl-5-enolpyruvyl-6-hydroxy-3-cyclohexene-1-carboxylate + CO2 (R08165, EC 2.2.1.9). Catalysed by 2-succinyl-5-enolpyruvyl-6-hydroxy-3-cyclohexene-1-carboxylate synthase: menD (PST05_10160).
2-Succinylbenzoate <=> 2-Succinylbenzoyl-CoA. ATP + 2-Succinylbenzoate + CoA <=> AMP + Diphosphate + 2-Succinylbenzoyl-CoA (R04030, EC 6.2.1.26). Catalysed by o-succinylbenzoate---CoA ligase: menE (PST05_10230).
Pyruvate <=> (S)-2-Acetolactate. (S)-2-Acetolactate + CO2 <=> 2 Pyruvate (R00226, EC 2.2.1.6). Catalysed by acetolactate synthase I/III small subunit: ilvN (PST05_33100).
(S)-2-Acetolactate <=> 3-Hydroxy-3-methyl-2-oxobutanoic acid (R05071, EC 1.1.1.86). Catalysed by ketol-acid reductoisomerase: ilvC (PST05_33105).
3-Hydroxy-3-methyl-2-oxobutanoic acid <=> (R)-2,3-Dihydroxy-3-methylbutanoate. (R)-2,3-Dihydroxy-3-methylbutanoate + NADP+ <=> 3-Hydroxy-3-methyl-2-oxobutanoic acid + NADPH + H+ (R04440, EC 1.1.1.86). Catalysed by ketol-acid reductoisomerase: ilvC.
2-Oxobutanoate <=> (S)-2-Aceto-2-hydroxybutanoate. Pyruvate + 2-Oxobutanoate <=> (S)-2-Aceto-2-hydroxybutanoate + CO2 (R08648, EC 2.2.1.6). Catalysed by acetolactate synthase I/III small subunit: ilvN.
(S)-2-Aceto-2-hydroxybutanoate <=> (R)-3-Hydroxy-3-methyl-2-oxopentanoate (R05069, EC 1.1.1.86). Catalysed by ketol-acid reductoisomerase: ilvC.
(R)-3-Hydroxy-3-methyl-2-oxopentanoate <=> (R)-2,3-Dihydroxy-3-methylpentanoate. (R)-2,3-Dihydroxy-3-methylpentanoate + NADP+ <=> (R)-3-Hydroxy-3-methyl-2-oxopentanoate + NADPH + H+ (R05068, EC 1.1.1.86). Catalysed by ketol-acid reductoisomerase: ilvC.
L-Glutamate <=> L-Glutamyl-tRNA(Glu). tRNA(Glu) + L-Glutamate + ATP <=> L-Glutamyl-tRNA(Glu) + Diphosphate + AMP (R05578, EC 6.1.1.17). Catalysed by glutamyl-tRNA synthetase: gluQRS (PST05_21325), gltX (PST05_33130).
Uroporphyrinogen III <=> Coproporphyrinogen III. Uroporphyrinogen III <=> Coproporphyrinogen III + 4 CO2 (R03197, EC 4.1.1.37). Catalysed by uroporphyrinogen decarboxylase: hemE (PST05_34875).
Hydrogen peroxide <=> Oxygen. 2 Hydrogen peroxide <=> Oxygen + 2 H2O (R00009, EC 1.11.1.6). Catalysed by catalase: PST05_17480.
Glycine <=> L-Serine. 5,10-Methylenetetrahydrofolate + Glycine + H2O <=> Tetrahydrofolate + L-Serine (R00945, EC 2.1.2.1). Catalysed by glycine hydroxymethyltransferase: PST05_27205.
Glycine <=> Ammonia. Glycine + Tetrahydrofolate + NAD+ <=> 5,10-Methylenetetrahydrofolate + Ammonia + CO2 + NADH + H+ (R01221, EC 1.4.1.27). Catalysed by dihydrolipoyl dehydrogenase: lpdA (PST05_10895), lpdA (PST05_15145), lpdA (PST05_16995), lpdA (PST05_17285), lpdA (PST05_26915); glycine cleavage system T protein (aminomethyltransferase): gcvT (PST05_05905), gcvT (PST05_15160).
2,5-Diamino-6-(5-phospho-D-ribosylamino)pyrimidin-4(3H)-one <=> 5-Amino-6-(5'-phosphoribosylamino)uracil. 2,5-Diamino-6-(5-phospho-D-ribosylamino)pyrimidin-4(3H)-one + H2O <=> 5-Amino-6-(5'-phosphoribosylamino)uracil + Ammonia (R03459, EC 3.5.4.26). Catalysed by diaminohydroxyphosphoribosylaminopyrimidine deaminase / 5-amino-6-(5-phosphoribosylamino)uracil reductase: ribD (PST05_36290).
5-Amino-6-(5'-phosphoribosylamino)uracil <=> 5-Amino-6-(5'-phospho-D-ribitylamino)uracil. 5-Amino-6-(5'-phospho-D-ribitylamino)uracil + NADP+ <=> 5-Amino-6-(5'-phosphoribosylamino)uracil + NADPH + H+ (R03458, EC 1.1.1.193). Catalysed by diaminohydroxyphosphoribosylaminopyrimidine deaminase / 5-amino-6-(5-phosphoribosylamino)uracil reductase: ribD.
2-Polyprenyl-6-hydroxyphenol <=> 2-Polyprenyl-6-methoxyphenol. 2-Polyprenyl-6-hydroxyphenol + S-Adenosyl-L-methionine <=> 2-Polyprenyl-6-methoxyphenol + S-Adenosyl-L-homocysteine (R08769, EC 2.1.1.222). Catalysed by 2-polyprenyl-6-hydroxyphenyl methylase / 3-demethylubiquinone-9 3-methyltransferase: ubiG (PST05_26010).
3-Demethylubiquinol <=> Ubiquinol. S-Adenosyl-L-methionine + 3-Demethylubiquinol <=> S-Adenosyl-L-homocysteine + Ubiquinol (R12657, EC 2.1.1.64). Catalysed by 2-polyprenyl-6-hydroxyphenyl methylase / 3-demethylubiquinone-9 3-methyltransferase: ubiG.
1-Deoxy-D-xylulose 5-phosphate <=> 2-C-Methyl-D-erythritol 4-phosphate. 2-C-Methyl-D-erythritol 4-phosphate + NADP+ <=> 1-Deoxy-D-xylulose 5-phosphate + NADPH + H+ (R05688, EC 1.1.1.267). Catalysed by 1-deoxy-D-xylulose-5-phosphate reductoisomerase: dxr (PST05_33520).
2-C-Methyl-D-erythritol 2,4-cyclodiphosphate <=> 1-Hydroxy-2-methyl-2-butenyl 4-diphosphate. 2-C-Methyl-D-erythritol 2,4-cyclodiphosphate + 2 Reduced ferredoxin <=> 1-Hydroxy-2-methyl-2-butenyl 4-diphosphate + H2O + 2 Oxidized ferredoxin (R08689, EC 1.17.7.1). Catalysed by (E)-4-hydroxy-3-methylbut-2-enyl-diphosphate synthase: ispG (PST05_33530).
2-C-Methyl-D-erythritol 2,4-cyclodiphosphate <=> 1-Hydroxy-2-methyl-2-butenyl 4-diphosphate. 1-Hydroxy-2-methyl-2-butenyl 4-diphosphate + H2O + Oxidized flavodoxin <=> 2-C-Methyl-D-erythritol 2,4-cyclodiphosphate + Reduced flavodoxin (R10859, EC 1.17.7.3). Catalysed by (E)-4-hydroxy-3-methylbut-2-enyl-diphosphate synthase: ispG.
Anthraniloyl-CoA <=> 2-Methylquinolin-4-ol. Anthraniloyl-CoA + 2 Malonyl-CoA <=> 2-Methylquinolin-4-ol + 3 CO2 + 3 CoA (R12049, EC 2.3.1.-). Catalysed by acyl carrier protein: acpM (PST05_06170).
Indoleglycerol phosphate <=> Indole. Indoleglycerol phosphate <=> Indole + D-Glyceraldehyde 3-phosphate (R02340, EC 4.2.1.20). Catalysed by tryptophan synthase alpha chain: trpA (PST05_05215).
L-Methionine <=> S-Adenosyl-L-methionine. Orthophosphate + Diphosphate + S-Adenosyl-L-methionine <=> ATP + L-Methionine + H2O (R00177, EC 2.5.1.6). Catalysed by S-adenosylmethionine synthetase: metK (PST05_36240).
(2S,4S)-4-Hydroxy-2,3,4,5-tetrahydrodipicolinate <=> 2,3,4,5-Tetrahydrodipicolinate. 2,3,4,5-Tetrahydrodipicolinate + NAD+ + H2O <=> (2S,4S)-4-Hydroxy-2,3,4,5-tetrahydrodipicolinate + NADH + H+ (R04198, EC 1.17.1.8). Catalysed by 4-hydroxy-tetrahydrodipicolinate reductase: dapB (PST05_34270).
(2S,4S)-4-Hydroxy-2,3,4,5-tetrahydrodipicolinate <=> 2,3,4,5-Tetrahydrodipicolinate. 2,3,4,5-Tetrahydrodipicolinate + NADP+ + H2O <=> (2S,4S)-4-Hydroxy-2,3,4,5-tetrahydrodipicolinate + NADPH + H+ (R04199, EC 1.17.1.8). Catalysed by 4-hydroxy-tetrahydrodipicolinate reductase: dapB.
LL-2,6-Diaminoheptanedioate <=> meso-2,6-Diaminoheptanedioate (R02735, EC 5.1.1.7). Catalysed by diaminopimelate epimerase: dapF (PST05_34460).
2-Dehydro-3-deoxy-D-arabino-heptonate 7-phosphate <=> 3-Dehydroquinate. 2-Dehydro-3-deoxy-D-arabino-heptonate 7-phosphate <=> 3-Dehydroquinate + Orthophosphate (R03083, EC 4.2.3.4). Catalysed by 3-dehydroquinate synthase: aroB (PST05_36160).
3-Dehydroquinate <=> 3-Dehydroshikimate. 3-Dehydroquinate <=> 3-Dehydroshikimate + H2O (R03084, EC 4.2.1.10). Catalysed by 3-dehydroquinate dehydratase II: aroQ (PST05_07020), aroQ (PST05_15720).
Shikimate 3-phosphate <=> 5-O-(1-Carboxyvinyl)-3-phosphoshikimate. Phosphoenolpyruvate + Shikimate 3-phosphate <=> Orthophosphate + 5-O-(1-Carboxyvinyl)-3-phosphoshikimate (R03460, EC 2.5.1.19). Catalysed by 3-phosphoshikimate 1-carboxyvinyltransferase: aroA (PST05_32340).
Acetyl-CoA + Oxaloacetate <=> Citrate. Citrate + CoA <=> Acetyl-CoA + H2O + Oxaloacetate (R00351, EC 2.3.3.1). Catalysed by citrate synthase: PST05_25485.
Isocitrate <=> Glyoxylate. Isocitrate <=> Succinate + Glyoxylate (R00479, EC 4.1.3.1). Catalysed by isocitrate/methylisocitrate lyase: aceA (PST05_10805).
Indoleglycerol phosphate <=> L-Tryptophan. L-Serine + Indoleglycerol phosphate <=> L-Tryptophan + D-Glyceraldehyde 3-phosphate + H2O (R02722, EC 4.2.1.20). Catalysed by tryptophan synthase alpha chain: trpA.
L-Homoserine <=> O-Phospho-L-homoserine. ATP + L-Homoserine <=> ADP + O-Phospho-L-homoserine (R01771, EC 2.7.1.39). Catalysed by homoserine kinase: thrB (PST05_07600).
O-Phospho-L-homoserine <=> L-Threonine. O-Phospho-L-homoserine + H2O <=> L-Threonine + Orthophosphate (R01466, EC 4.2.3.1). Catalysed by threonine synthase: thrC (PST05_07605).
Prephenate <=> Phenylpyruvate. Prephenate <=> Phenylpyruvate + H2O + CO2 (R01373, EC 4.2.1.51). Catalysed by prephenate dehydratase: pheA (PST05_20600).
L-Arogenate <=> L-Phenylalanine. L-Arogenate <=> L-Phenylalanine + H2O + CO2 (R00691, EC 4.2.1.51). Catalysed by prephenate dehydratase: pheA.
L-Glutamate + L-Cysteine => gamma-L-Glutamyl-L-cysteine. ATP + L-Glutamate + L-Cysteine <=> ADP + Orthophosphate + gamma-L-Glutamyl-L-cysteine (R00894, EC 6.3.2.2). Catalysed by glutamate---cysteine ligase: egtA (PST05_29040).
gamma-L-Glutamyl-L-cysteine + Hercynine => gamma-L-Glutamyl-S-(hercyn-2-yl)-L-cysteine S-oxide. Hercynine + gamma-L-Glutamyl-L-cysteine + Oxygen <=> gamma-L-Glutamyl-S-(hercyn-2-yl)-L-cysteine S-oxide + H2O (R11013, EC 1.14.99.50). Catalysed by gamma-glutamyl hercynylcysteine S-oxide synthase: egtB (PST05_29045).
Ultra-long-chain mono-unsaturated 3-oxo-fatty acyl-[acyl-carrier protein] <=> Ultra-long-chain mono-unsaturated (3R)-3-hydroxyacyl-[acyl-carrier protein]. Ultra-long-chain mono-unsaturated (3R)-3-hydroxyacyl-[acyl-carrier protein] + NADP+ <=> Ultra-long-chain mono-unsaturated 3-oxo-fatty acyl-[acyl-carrier protein] + NADPH + H+ (R13267, EC 1.1.1.-). Catalysed by meromycolic acid 3-oxoacyl-[acyl-carrier protein] reductase: fabG1 (PST05_36515).
Ultra-long-chain mono-unsaturated (3R)-3-hydroxyacyl-[acyl-carrier protein] <=> Ultra-long-chain mono-unsaturated trans-2-enoyl-[acyl-carrier protein]. Ultra-long-chain mono-unsaturated (3R)-3-hydroxyacyl-[acyl-carrier protein] <=> Ultra-long-chain mono-unsaturated trans-2-enoyl-[acyl-carrier protein] + H2O (R13268, EC 4.2.1.-). Catalysed by meromycolic acid (3R)-3-hydroxyacyl-[acyl-carrier protein] dehydratase HadB: hadB (PST05_10090).
Ultra-long-chain mono-unsaturated trans-2-enoyl-[acyl-carrier protein] <=> Ultra-long-chain mono-unsaturated acyl-[acyl-carrier protein]. Ultra-long-chain mono-unsaturated acyl-[acyl-carrier protein] + NAD+ <=> Ultra-long-chain mono-unsaturated trans-2-enoyl-[acyl-carrier protein] + NADH + H+ (R13269, EC 1.3.1.118). Catalysed by meromycolic acid enoyl-[acyl-carrier protein] reductase: inhA (PST05_36520).
